Clostridium difficile R20291 (cgj-tang/MAMBO_MCMC_run): Glutathione metabolism
Organism: Clostridioides difficile R20291
3 reactions and 1 gene.
The model file names no subsystems; reactions are grouped by the subsystem or pathway that their identifiers have in BiGG, VMH, KEGG or MetaCyc, so a group may be only a fragment of its pathway.

1. (5-Glutamyl)-peptide:amino-acid 5-glutamyltransferase (5GLUP5T1), EC 2.3.2.2
   L-3-Cyanoalanine + L-glutamate(1-) ⇌ gamma-Glutamyl-beta-cyanoalanine + Water  (cytosol)
   Genes: 645463.20.peg.1474 [g24]

2. (5-Glutamyl)-peptide:amino-acid 5-glutamyltransferase (5GLUP5T2), EC 2.3.2.2
   L-3-Cyanoalanine + L-glutamate(1-) + proton → gamma-Glutamyl-3-aminopropiononitrile + carbon dioxide + Water  (cytosol)
   Genes: 645463.20.peg.1474 [g24]

3. Gamma-glutamyltransferase (GGTA), EC 2.3.2.2
   L-cysteinylglycine + L-glutamate(1-) → Reduced glutathione + Water  (cytosol)
   Genes: 645463.20.peg.1474 [g24]